Peptide metabolism in Lactococcus garvieae LG9
Subsystem of AGORA2 Lactococcus garvieae LG9, a genome-scale metabolic model of Lactococcus garvieae LG9, version 2.01. It holds 18 reactions and 3 genes.
Reactions are grouped by the subsystem they have in other AGORA2 strains.

reaction | equation | compartment | EC | gene rule | PMID
Hydrolysis of L-alanyl-L-aspartate | L-alanyl-L-aspartate + H2O ⇌ L-alanine + L-aspartate | cytoplasm | 3.4.11.23 | I6G86_RS04685 [WP_003134314.1] or KS5_RS0110050 or KS5_RS0109730 | -
Hydrolysis of L-alanyl-L-glutamine | L-alanyl-L-glutamine + H2O ⇌ L-alanine + L-glutamine | cytoplasm | 3.4.11.23 | KS5_RS0110050 or I6G86_RS04685 [WP_003134314.1] or KS5_RS0109730 | -
Hydrolysis of L-alanyl-L-glutamate | L-alanyl-L-glutamate + H2O ⇌ L-alanine + L-glutamate | cytoplasm | 3.4.11.23 | I6G86_RS04685 [WP_003134314.1] or KS5_RS0110050 or KS5_RS0109730 | -
Hydrolysis of L-alanylglycine | L-alanylglycine + H2O ⇌ L-alanine + Glycine | cytoplasm | 3.4.11.23 | KS5_RS0110050 or I6G86_RS04685 [WP_003134314.1] or KS5_RS0109730 | -
Hydrolysis of L-alanyl-L-histidine | L-alanyl-L-histidine + H2O ⇌ L-alanine + L-histidine | cytoplasm | 3.4.11.23 | KS5_RS0110050 or I6G86_RS04685 [WP_003134314.1] or KS5_RS0109730 | -
Hydrolysis of L-alanyl-L-leucine | L-alanyl-L-leucine + H2O ⇌ L-alanine + L-leucine | cytoplasm | 3.4.11.23 | KS5_RS0110050 or I6G86_RS04685 [WP_003134314.1] or KS5_RS0109730 | -
Hydrolysis of L-alanyl-L-threonine | L-alanyl-L-threonine + H2O ⇌ L-alanine + L-threonine | cytoplasm | 3.4.11.23 | I6G86_RS04685 [WP_003134314.1] or KS5_RS0110050 or KS5_RS0109730 | -
Hydrolysis of L-methionyl-L-alanine | H2O + L-methionyl-L-alanine ⇌ L-alanine + L-methionine | cytoplasm | 3.4.11.23 | I6G86_RS04685 [WP_003134314.1] or KS5_RS0110050 or KS5_RS0109730 | -
Hydrolysis of Glycyl-L-methionine | Glycyl-L-methionine + H2O ⇌ Glycine + L-methionine | cytoplasm | 3.4.11.23 | I6G86_RS04685 [WP_003134314.1] or KS5_RS0110050 or KS5_RS0109730 | -
Hydrolysis of Glycyl-L-asparagine | Glycyl-L-asparagine + H2O ⇌ L-asparagine + Glycine | cytoplasm | 3.4.11.23 | KS5_RS0110050 or I6G86_RS04685 [WP_003134314.1] or KS5_RS0109730 | -
Hydrolysis of Glycyl-L-aspartate | Glycyl-L-aspartate + H2O ⇌ L-aspartate + Glycine | cytoplasm | 3.4.11.23 | KS5_RS0110050 or I6G86_RS04685 [WP_003134314.1] or KS5_RS0109730 | -
Hydrolysis of Glycyl-L-glutamine | Glycyl-L-glutamine + H2O ⇌ L-glutamine + Glycine | cytoplasm | 3.4.11.23 | I6G86_RS04685 [WP_003134314.1] or KS5_RS0110050 or KS5_RS0109730 | -
Hydrolysis of Glycyl-L-glutamate | Glycyl-L-glutamate + H2O ⇌ L-glutamate + Glycine | cytoplasm | 3.4.11.23 | I6G86_RS04685 [WP_003134314.1] or KS5_RS0110050 or KS5_RS0109730 | -
Hydrolysis of Glycylleucine | Glycylleucine + H2O ⇌ Glycine + L-leucine | cytoplasm | 3.4.11.2 | I6G86_RS04685 [WP_003134314.1] or KS5_RS0110050 or KS5_RS0109730 | -
Hydrolysis of Glycylphenylalanine | Glycylphenylalanine + H2O ⇌ Glycine + L-phenylalanine | cytoplasm | 3.4.11.2 | KS5_RS0110050 or I6G86_RS04685 [WP_003134314.1] or KS5_RS0109730 | -
Hydrolysis of Prolylglycine | Glycylproline + H2O ⇌ Glycine + L-proline | cytoplasm | 3.4.13.18 | KS5_RS0110050 or I6G86_RS04685 [WP_003134314.1] or KS5_RS0109730 | -
Hydrolysis of Glycyl-L-tyrosine | Glycyl-L-tyrosine + H2O ⇌ Glycine + L-tyrosine | cytoplasm | 3.4.11.23 | KS5_RS0110050 or I6G86_RS04685 [WP_003134314.1] or KS5_RS0109730 | -
Gly-Cys aminopeptidase | Gly-Cys + H2O → L-cysteine + Glycine | cytoplasm | - | KS5_RS0110050 or I6G86_RS04685 [WP_003134314.1] or KS5_RS0109730 | -

Genes: I6G86_RS04685, KS5_RS0110050, KS5_RS0109730